iEC1364_W_unique_nar7glu (ivanmm25/FLYCOP_tools): Methylglyoxal Metabolism
Organism: an organism or community that the file does not name
9 reactions and 8 genes.
The model file names no subsystems; reactions are grouped by the subsystem or pathway that their identifiers have in BiGG, VMH, KEGG or MetaCyc, so a group may be only a fragment of its pathway.

1. Aminoacetone:oxygen oxidoreductase(deaminating)(flavin-containing), EC 1.4.3.21, 1.4.3.4, 1.4.3.6
   H2O + O2 + Aminoacetone -> Ammonium + Hydrogen peroxide + Methylglyoxal  (cytosol)

2. Aldose reductase (methylglyoxal), EC 1.1.1, 1.1.1.-
   H+ + NADPH + Methylglyoxal -> NADP+ + Acetol cytosol  (cytosol)
   Genes: ECW_m3283 or ECW_m0204 or ECW_m1950 or ECW_m3274

3. Lactoylglutathione lyase, EC 4.4.1.5
   Reduced glutathione + Methylglyoxal -> (R)-S-Lactoylglutathione  (cytosol)
   Genes: ECW_m1818

4. Hydroxyacylglutathione hydrolase, EC 3.1.2.6
   H2O + (R)-S-Lactoylglutathione -> Reduced glutathione + H+ + D-Lactate  (cytosol)
   Genes: ECW_m0209

5. D-Lactaldehyde:NAD+ 1-oxidoreductase, EC 1.1.1.78, 1.1.1.79
   NADH + H+ + Methylglyoxal -> NAD+ + D-Lactaldehyde  (cytosol)
   Genes: ECW_m4302

6. Lacaldehyde reductase (R-propane-1,2-diol forming), EC 1.1.1.77
   NADH + H+ + D-Lactaldehyde <-> NAD+ + (R)-Propane-1,2-diol  (cytosol)

7. L-Lactaldehyde:NADP+ 1-oxidoreductase, EC 1.1.1.283, 1.2.1.49
   H+ + NADPH + Methylglyoxal -> NADP+ + L-Lactaldehyde  (cytosol)

8. Glyoxalase III, EC 4.2.1.130
   H2O + Methylglyoxal -> H+ + D-Lactate  (cytosol)

9. Methylglyoxal synthase, EC 4.2.3.3
   Dihydroxyacetone phosphate -> Phosphate + Methylglyoxal  (cytosol)
   Genes: ECW_m1073